A KEGG organism pathway
Organism: Brucella abortus bv. 2 86/8/59 (Prokaryotes > Bacteria > Alphaproteobacteria > Brucella)
Genes are placed on KEGG's reference pathway by orthology. The organism may not use every step.

Reactions
  Nicotinate D-ribonucleotide <=> Deamino-NAD+. ATP + Nicotinate D-ribonucleotide <=> Diphosphate + Deamino-NAD+ (R03005, EC 2.7.7.18). Catalysed by nicotinate-nucleotide adenylyltransferase: nadD (DK55_1788).
  Deamino-NAD+ => NAD+. ATP + Deamino-NAD+ + Ammonia <=> AMP + Diphosphate + NAD+ (R00189, EC 6.3.1.5). Catalysed by NAD+ synthase: nadE (DK55_1020).
  Succinate semialdehyde => Succinate. Succinate semialdehyde + NAD+ + H2O <=> Succinate + NADH + H+ (R00713, EC 1.2.1.16). Catalysed by succinate-semialdehyde dehydrogenase / glutarate-semialdehyde dehydrogenase: DK55_1612, DK55_2779, DK55_2976.
  Succinate semialdehyde => Succinate. Succinate semialdehyde + NADP+ + H2O <=> Succinate + NADPH + H+ (R00714, EC 1.2.1.16, 1.2.1.79). Catalysed by succinate-semialdehyde dehydrogenase / glutarate-semialdehyde dehydrogenase: DK55_1612, DK55_2779, DK55_2976.
  Nicotinate D-ribonucleotide <=> Nicotinate. Nicotinate D-ribonucleotide + Diphosphate + ADP + Orthophosphate <=> Nicotinate + 5-Phospho-alpha-D-ribose 1-diphosphate + ATP + H2O + H+ (R01724, EC 6.3.4.21). Catalysed by nicotinate phosphoribosyltransferase: pncB (DK55_130).
  Nicotinate D-ribonucleotide => Nicotinate D-ribonucleoside. Nicotinate D-ribonucleotide + H2O <=> Nicotinate D-ribonucleoside + Orthophosphate (R03346, EC 3.1.3.5). Catalysed by 5'/3'-nucleotidase: surE (DK55_896).
  Deamino-NAD+ => Nicotinate D-ribonucleotide. Deamino-NAD+ + H2O <=> AMP + Nicotinate D-ribonucleotide (R03004, EC 3.6.1.22, 3.6.1.9). Catalysed by NAD+ diphosphatase: DK55_57; nucleoside triphosphate diphosphatase: DK55_1072.
  Nicotinamide => Nicotinate. Nicotinamide + H2O <=> Nicotinate + Ammonia (R01268, EC 3.5.1.19). Catalysed by nicotinamidase/pyrazinamidase: DK55_1447.
  NAD+ => Nicotinamide D-ribonucleotide. NAD+ + H2O <=> AMP + Nicotinamide D-ribonucleotide (R00103, EC 3.6.1.22, 3.6.1.9). Catalysed by NAD+ diphosphatase: DK55_57; nucleoside triphosphate diphosphatase: DK55_1072.
  Nicotinamide D-ribonucleotide <=> NAD+. ATP + Nicotinamide D-ribonucleotide <=> Diphosphate + NAD+ (R00137, EC 2.7.7.18). Catalysed by nicotinate-nucleotide adenylyltransferase: nadD.
  NAD+ => NADP+. ATP + NAD+ <=> ADP + NADP+ (R00104, EC 2.7.1.23). Catalysed by NAD+ kinase: DK55_943.
  NAD+ <=> NADP+. NADPH + NAD+ + H+ <=> NADP+ + NADH + H+ (R13176, EC 7.1.1.1). Catalysed by proton-translocating NAD(P)+ transhydrogenase subunit alpha: DK55_2255, DK55_2256; proton-translocating NAD(P)+ transhydrogenase subunit beta: pntB (DK55_2257).
  Nicotinamide D-ribonucleotide => Nicotinate D-ribonucleotide. Nicotinamide D-ribonucleotide + H2O <=> Nicotinate D-ribonucleotide + Ammonia (R02322, EC 3.5.1.42). Catalysed by nicotinamide-nucleotide amidase: cinA (DK55_1129).
  Nicotinamide D-ribonucleotide => Nicotinamide-beta-riboside. Nicotinamide D-ribonucleotide + H2O <=> Nicotinamide-beta-riboside + Orthophosphate (R02323, EC 3.1.3.5). Catalysed by 5'/3'-nucleotidase: surE.

Name of this pathway: Nicotinate and nicotinamide metabolism - Brucella abortus bv. 2 86/8/59
KEGG pathway babo00760
Class: Metabolism > Metabolism of cofactors and vitamins
